One subsystem of iMK1208 (Sco-GEM), a genome-scale metabolic model of Streptomyces coelicolor A3(2): 7 reactions and 8 genes.
The model file names no subsystems; reactions are grouped by the subsystem or pathway that their identifiers have in BiGG, VMH, KEGG or MetaCyc, so a group may be only a fragment of its pathway.

1. alanine racemase, EC 5.1.1.1
   L-Alanine <-> D-Alanine  (cytoplasm)
   Genes: SCO4745

2. D-alanine-D-alanine ligase
   2 D-Alanine + ATP -> ADP + D-Alanyl-D-alanine + H+ + Phosphate  (cytoplasm)
   Genes: SCO5560

3. L-alanine transaminase, EC 2.6.1.2
   2-Oxoglutarate + L-Alanine <-> L-Glutamate + Pyruvate  (cytoplasm)
   Genes: SCO4984 or SCO6222

4. aspartate transaminase, EC 2.6.1.1
   2-Oxoglutarate + L-Aspartate <-> L-Glutamate + Oxaloacetate  (cytoplasm)
   Genes: SCO4645 or SCO3658

5. L-asparaginase, EC 3.5.1.1, 3.5.1.38, 3.5.5.4
   L-Asparagine + H2O -> L-Aspartate + Ammonium  (cytoplasm)

6. asparagine synthase (glutamine-hydrolysing), EC 6.3.5.4
   L-Aspartate + ATP + L-Glutamine + H2O -> AMP + L-Asparagine + L-Glutamate + H+ + Diphosphate  (cytoplasm)
   Genes: SCO0386

7. L-aspartate oxidase, EC 1.4.3.16, 1.4.3.2
   L-Aspartate + H2O + O2 -> Hydrogen peroxide + Ammonium + Oxaloacetate  (cytoplasm)
   Genes: SCO3382

Subsystem: Alanine and Aspartate Metabolism